A KEGG organism pathway
Organism: Azoarcus sp. KH32C (Prokaryotes > Bacteria > Betaproteobacteria > Azoarcus)
The steps and any description are KEGG's general ones. This genome's genes are matched to them by orthology.

## Reactions
* Geranylgeranyl diphosphate => Prephytoene diphosphate. 2 Geranylgeranyl diphosphate <=> Diphosphate + Prephytoene diphosphate (R02065, EC 2.5.1.32). Catalysed by 15-cis-phytoene synthase: AZKH_2221.
* Prephytoene diphosphate => 15-cis-Phytoene. Prephytoene diphosphate <=> Diphosphate + 15-cis-Phytoene (R04218, EC 2.5.1.32). Catalysed by 15-cis-phytoene synthase: AZKH_2221.
* Prephytoene diphosphate => 15-cis-Phytoene. Prephytoene diphosphate <=> all-trans-Phytoene + Diphosphate (R07270, EC 2.5.1.32). Catalysed by 15-cis-phytoene synthase: AZKH_2221.

This pathway is Carotenoid biosynthesis - Azoarcus sp. KH32C.
KEGG pathway aza00906
Class: Metabolism > Metabolism of terpenoids and polyketides
